One subsystem of BiGGr 562_13775, a genome-scale metabolic model of Escherichia coli (genome 562.13775): 246 reactions and 25 genes (part 2 of 2).
The model file names no subsystems; reactions are grouped by the subsystem or pathway that their identifiers have in BiGG, VMH, KEGG or MetaCyc, so a group may be only a fragment of its pathway.

121. Phosphatidylserine syntase (n-C12:0)
   CDP-1,2-didodecanoylglycerol + L-serine -> Phosphatidylserine (didodecanoyl, n-C12:0) + cytidine 5'-monophosphate(2-) + hydron  (cytosol)
   Genes: MHMAGNFE_01174

122. CDP-Diacylglycerol pyrophostatase (n-C18:0)
   CDP-1,2-dioctadecanoylglycerol + H2O -> 1,2-dioctadecanoyl-sn-glycerol 3-phosphate + cytidine 5'-monophosphate(2-) + 2 hydron  (cytosol)
   Genes: MHMAGNFE_02628

123. CDP-Diacylglycerol pyrophostatase (n-C14:0)
   CDP-1,2-ditetradecanoylglycerol + H2O -> cytidine 5'-monophosphate(2-) + 2 hydron + 1,2-dimyrsitoylphosphatidate(2-)  (cytosol)
   Genes: MHMAGNFE_02628

124. Phosphatidylserine syntase (n-C18:1)
   CDP-1,2-dioctadec-11-enoylglycerol + L-serine -> Phosphatidylserine (dioctadec-11-enoyl, n-C18:1) + cytidine 5'-monophosphate(2-) + hydron  (cytosol)
   Genes: MHMAGNFE_01174

125. Phosphatidylserine syntase (n-C16:1)
   CDP-1,2-dihexadec-9-enoylglycerol + L-serine -> Phosphatidylserine (dihexadec-9-enoyl, n-C16:1) + cytidine 5'-monophosphate(2-) + hydron  (cytosol)
   Genes: MHMAGNFE_01174

126. Phosphatidylserine syntase (n-C16:0)
   CDP-dipalmitoyl-sn-glycerol(2-) + L-serine -> Phosphatidylserine (dihexadecanoyl, n-C16:0) + cytidine 5'-monophosphate(2-) + hydron  (cytosol)
   Genes: MHMAGNFE_01174

127. Phosphatidylserine syntase (n-C14:1)
   CDP-1,2-ditetradec-7-enoylglycerol + L-serine -> Phosphatidylserine (ditetradec-7-enoyl, n-C14:1) + cytidine 5'-monophosphate(2-) + hydron  (cytosol)
   Genes: MHMAGNFE_01174

128. Glycerophosphodiester phosphodiesterase (Glycerophosphoinositol), EC 3.1.4.44
   1-(sn-glycero-3-O-phosphonato)-1D-myo-inositol + H2O -> sn-glycerol 3-phosphate(2-) + hydron + myo-inositol  (cytosol)
   Genes: MHMAGNFE_02077

129. Glycerophosphodiester phosphodiesterase (Glycerophosphocholine), EC 3.1.4.2, 3.1.4.46
   choline alfoscerate + H2O -> choline + sn-glycerol 3-phosphate(2-) + hydron  (periplasm)
   Genes: MHMAGNFE_00782

130. Glycerophosphodiester phosphodiesterase (Glycerophosphoinositol), EC 3.1.4.44
   1-(sn-glycero-3-O-phosphonato)-1D-myo-inositol + H2O -> sn-glycerol 3-phosphate(2-) + hydron + myo-inositol  (periplasm)
   Genes: MHMAGNFE_00782

131. Glycerophosphodiester phosphodiesterase (Glycerophosphoserine), EC 3.1.4.46
   sn-glycero-3-phosphoserine(1-) + H2O -> sn-glycerol 3-phosphate(2-) + hydron + L-serine  (periplasm)
   Genes: MHMAGNFE_00782

132. Phospholipase A1 (phosphatidylethanolamine, n-C14:0) (periplasm)
   Phosphatidylethanolamine (ditetradecanoyl, n-C14:0) + H2O -> PE(0:0/14:0) + hydron + tetradecanoate  (periplasm)
   Genes: MHMAGNFE_02486

133. Lysophospholipase L2 (2-acylglycerophosphoethanolamine, n-C14:0)
   PE(0:0/14:0) + H2O -> glycerophosphatidylethanolamine + hydron + tetradecanoate  (cytosol)
   Genes: MHMAGNFE_02490

134. Phospholipase A1 (phosphatidylethanolamine, n-C16:0) (periplasm), EC 3.1.1.32
   H2O + 1,2-dihexadecanoyl-sn-glycero-3-phosphoethanolamine zwitterion -> 2-hexadecanoyl-sn-glycero-3-phosphoethanolamine zwitterion + hydron + hexadecanoate  (periplasm)
   Genes: MHMAGNFE_02486

135. Phospholipase A1 (phosphatidylethanolamine, n-C16:1) (periplasm)
   Phosphatidylethanolamine (dihexadec-9enoyl, n-C16:1) + H2O -> 2-Acyl-sn-glycero-3-phosphoethanolamine (n-C16:1) + hydron + palmitoleate  (periplasm)
   Genes: MHMAGNFE_02486

136. Lysophospholipase L2 (2-acylglycerophosphoethanolamine, n-C18:0), EC 3.1.1.5
   2-octadecanoyl-sn-glycero-3-phosphoethanolamine + H2O -> glycerophosphatidylethanolamine + hydron + octadecanoate  (cytosol)
   Genes: MHMAGNFE_02490

137. Lysophospholipase L2 (2-acylglycerophosphoglycerol, n-C16:1)
   2-Acyl-sn-glycero-3-phosphoglycerol (n-C16:1) + H2O -> sn-glycero-3-phosphoglycerol(1-) + hydron + palmitoleate  (cytosol)
   Genes: MHMAGNFE_02490

138. Lysophospholipase L2 (2-acylglycerophosphoglycerol, n-C18:1)
   2-Acyl-sn-glycero-3-phosphoglycerol (n-C18:1) + H2O -> sn-glycero-3-phosphoglycerol(1-) + hydron + oleate  (cytosol)
   Genes: MHMAGNFE_02490

139. Lysophospholipase L2 (2-acylglycerophosphoethanolamine, n-C14:1)
   2-Acyl-sn-glycero-3-phosphoethanolamine (n-C14:1) + H2O -> glycerophosphatidylethanolamine + hydron + myristoleate  (cytosol)
   Genes: MHMAGNFE_02490

140. Lysophospholipase L2 (2-acylglycerophosphoethanolamine, n-C16:1)
   2-Acyl-sn-glycero-3-phosphoethanolamine (n-C16:1) + H2O -> glycerophosphatidylethanolamine + hydron + palmitoleate  (cytosol)
   Genes: MHMAGNFE_02490

141. Lysophospholipase L2 (2-acylglycerophosphoethanolamine, n-C18:1)
   2-Acyl-sn-glycero-3-phosphoethanolamine (n-C18:1) + H2O -> glycerophosphatidylethanolamine + hydron + oleate  (cytosol)
   Genes: MHMAGNFE_02490

142. Lysophospholipase L2 (2-acylglycerophosphoglycerol, n-C18:0)
   2-Acyl-sn-glycero-3-phosphoglycerol (n-C18:0) + H2O -> sn-glycero-3-phosphoglycerol(1-) + hydron + octadecanoate  (cytosol)
   Genes: MHMAGNFE_02490

143. Lysophospholipase L2 (2-acylglycerophosphoglycerol, n-C14:1)
   2-Acyl-sn-glycero-3-phosphoglycerol (n-C14:1) + H2O -> sn-glycero-3-phosphoglycerol(1-) + hydron + myristoleate  (cytosol)
   Genes: MHMAGNFE_02490

144. Phospholipase A1 (phosphatidylethanolamine, n-C12:0) (periplasm)
   Phosphatidylethanolamine (didodecanoyl, n-C12:0) + H2O -> 2-Acyl-sn-glycero-3-phosphoethanolamine (n-C12:0) + dodecanoate + hydron  (periplasm)
   Genes: MHMAGNFE_02486

145. Phospholipase A1 (phosphatidylethanolamine, n-C18:1) (periplasm)
   Phosphatidylethanolamine (dioctadec-11-enoyl, n-C18:1) + H2O -> 2-Acyl-sn-glycero-3-phosphoethanolamine (n-C18:1) + hydron + oleate  (periplasm)
   Genes: MHMAGNFE_02486

146. Phosphatidylglycerol phosphate phosphatase (periplasm, n-C14:0)
   Phosphatidylglycerophosphate (ditetradecanoyl, n-C14:0) + H2O -> Phosphatidylglycerol (ditetradecanoyl, n-C14:0) + phosphate  (periplasm)
   Genes: MHMAGNFE_03515 or MHMAGNFE_04381

147. Phospholipase A1 (phosphatidylglycerol, n-C14:0) (periplasm)
   Phosphatidylglycerol (ditetradecanoyl, n-C14:0) + H2O -> 2-Acyl-sn-glycero-3-phosphoglycerol (n-C14:0) + hydron + tetradecanoate  (periplasm)
   Genes: MHMAGNFE_02486

148. Phospholipase A2 (phosphatidylglycerol, n-C14:0) (periplasm)
   Phosphatidylglycerol (ditetradecanoyl, n-C14:0) + H2O -> 1-tetradecanoyl-sn-glycero-3-phospho-(1'-sn-glycerol)(1-) + hydron + tetradecanoate  (periplasm)
   Genes: MHMAGNFE_02486

149. Lysophospholipase L1 (2-acylglycerophosphoglycerol, n-C14:0) (periplasm)
   1-tetradecanoyl-sn-glycero-3-phospho-(1'-sn-glycerol)(1-) + H2O -> sn-glycero-3-phosphoglycerol(1-) + hydron + tetradecanoate  (periplasm)
   Genes: MHMAGNFE_03593

150. Glycerophosphodiester phosphodiesterase (Glycerophosphoglycerol), EC 3.1.4.46
   sn-glycero-3-phosphoglycerol(1-) + H2O -> sn-glycerol 3-phosphate(2-) + glycerol + hydron  (periplasm)
   Genes: MHMAGNFE_00782

151. Cardiolipin synthase (periplasmic, n-C18:0)
   2 Phosphatidylglycerol (dioctadecanoyl, n-C18:0) <-> Cardiolipin (tetraoctadecanoyl, n-C18:0) + glycerol  (periplasm)
   Genes: MHMAGNFE_04351 or MHMAGNFE_03868

152. Cardiolipin hydrolase (periplasm, n-C18:0)
   Cardiolipin (tetraoctadecanoyl, n-C18:0) + H2O -> 1,2-dioctadecanoyl-sn-glycerol 3-phosphate + Phosphatidylglycerol (dioctadecanoyl, n-C18:0) + hydron  (periplasm)

153. Phosphatidate phosphatase (periplasmic, n-C18:0)
   1,2-dioctadecanoyl-sn-glycerol 3-phosphate + H2O -> 1,2-dioctadecanoyl-sn-glycerol + phosphate  (periplasm)
   Genes: MHMAGNFE_04381

154. Phospholipase A2 (phosphatidate, n-C18:0) (periplasm)
   1,2-dioctadecanoyl-sn-glycerol 3-phosphate + H2O -> 1-stearoyl-sn-glycero-3-phosphate(2-) + hydron + octadecanoate  (periplasm)
   Genes: MHMAGNFE_02486

155. Lysophospholipase L1 (2-acylglycerophosphotidate, n-C18:0) (periplasm), EC 3.1.1.5
   1-stearoyl-sn-glycero-3-phosphate(2-) + H2O -> sn-glycerol 3-phosphate(2-) + hydron + octadecanoate  (periplasm)
   Genes: MHMAGNFE_03593

156. Phospholipase A1 (phosphatidate, n-C18:0) (periplasm)
   1,2-dioctadecanoyl-sn-glycerol 3-phosphate + H2O -> 2-octadecanoyl-sn-glycerol 3-phosphate + octadecanoate  (periplasm)
   Genes: MHMAGNFE_02486

157. Phospholipase A1 (phosphatidylglycerol, n-C18:0) (periplasm)
   Phosphatidylglycerol (dioctadecanoyl, n-C18:0) + H2O -> 2-Acyl-sn-glycero-3-phosphoglycerol (n-C18:0) + hydron + octadecanoate  (periplasm)
   Genes: MHMAGNFE_02486

158. Phospholipase A2 (phosphatidylglycerol, n-C18:0) (periplasm)
   Phosphatidylglycerol (dioctadecanoyl, n-C18:0) + H2O -> 1-octadecanoyl-sn-glycero-3-phospho-(1'-sn-glycerol)(1-) + hydron + octadecanoate  (periplasm)
   Genes: MHMAGNFE_02486

159. Lysophospholipase L1 (2-acylglycerophosphoglycerol, n-C18:0) (periplasm)
   1-octadecanoyl-sn-glycero-3-phospho-(1'-sn-glycerol)(1-) + H2O -> sn-glycero-3-phosphoglycerol(1-) + hydron + octadecanoate  (periplasm)
   Genes: MHMAGNFE_03593

160. Cardiolipin synthase (periplasmic, n-C18:1)
   2 Phosphatidylglycerol (dioctadec-11-enoyl, n-C18:1) <-> Cardiolipin (tetraoctadec-11-enoyl, n-C18:1) + glycerol  (periplasm)
   Genes: MHMAGNFE_04351 or MHMAGNFE_03868

161. Cardiolipin hydrolase (periplasm, n-C18:1)
   Cardiolipin (tetraoctadec-11-enoyl, n-C18:1) + H2O -> 1,2-dioctadec-11-enoyl-sn-glycerol 3-phosphate + Phosphatidylglycerol (dioctadec-11-enoyl, n-C18:1) + hydron  (periplasm)

162. Phospholipase A1 (phosphatidate, n-C18:1) (periplasm)
   1,2-dioctadec-11-enoyl-sn-glycerol 3-phosphate + H2O -> 2-octadec-11-enoyl-sn-glycerol 3-phosphate + oleate  (periplasm)
   Genes: MHMAGNFE_02486

163. Phospholipase A2 (phosphatidate, n-C18:1) (periplasm)
   1,2-dioctadec-11-enoyl-sn-glycerol 3-phosphate + H2O -> 1-octadec-11-enoyl-sn-glycerol 3-phosphate + hydron + oleate  (periplasm)
   Genes: MHMAGNFE_02486

164. Lysophospholipase L1 (2-acylglycerophosphotidate, n-C18:1) (periplasm)
   1-octadec-11-enoyl-sn-glycerol 3-phosphate + H2O -> sn-glycerol 3-phosphate(2-) + hydron + oleate  (periplasm)
   Genes: MHMAGNFE_03593

165. Phosphatidate phosphatase (periplasmic, n-C18:1)
   1,2-dioctadec-11-enoyl-sn-glycerol 3-phosphate + H2O -> 1,2-di-[(11Z)-octadecenoyl]glycerol + phosphate  (periplasm)
   Genes: MHMAGNFE_04381

166. Phospholipase A1 (phosphatidylglycerol, n-C18:1) (periplasm)
   Phosphatidylglycerol (dioctadec-11-enoyl, n-C18:1) + H2O -> 2-Acyl-sn-glycero-3-phosphoglycerol (n-C18:1) + hydron + oleate  (periplasm)
   Genes: MHMAGNFE_02486

167. Phospholipase A2 (phosphatidylglycerol, n-C18:1) (periplasm)
   Phosphatidylglycerol (dioctadec-11-enoyl, n-C18:1) + H2O -> 1-Acyl-sn-glycero-3-phosphoglycerol (n-C18:1) + hydron + oleate  (periplasm)
   Genes: MHMAGNFE_02486

168. Lysophospholipase L1 (2-acylglycerophosphoglycerol, n-C18:1) (periplasm)
   1-Acyl-sn-glycero-3-phosphoglycerol (n-C18:1) + H2O -> sn-glycero-3-phosphoglycerol(1-) + hydron + oleate  (periplasm)
   Genes: MHMAGNFE_03593

169. Cardiolipin synthase (periplasmic, n-C12:0)
   2 Phosphatidylglycerol (didodecanoyl, n-C12:0) <-> Cardiolipin (tetradodecanoyl, n-C12:0) + glycerol  (periplasm)
   Genes: MHMAGNFE_03868 or MHMAGNFE_04351

170. Cardiolipin hydrolase (periplasm, n-C12:0)
   Cardiolipin (tetradodecanoyl, n-C12:0) + H2O -> 1,2-didodecanoyl-sn-glycerol 3-phosphate + Phosphatidylglycerol (didodecanoyl, n-C12:0) + hydron  (periplasm)

171. Phosphatidate phosphatase (periplasmic, n-C12:0)
   1,2-didodecanoyl-sn-glycerol 3-phosphate + H2O -> 1,2-dilauroyl-sn-glycerol + phosphate  (periplasm)
   Genes: MHMAGNFE_04381

172. Phospholipase A2 (phosphatidate, n-C12:0) (periplasm)
   1,2-didodecanoyl-sn-glycerol 3-phosphate + H2O -> 1-lauroyl-sn-glycerol 3-phosphate(2-) + dodecanoate + hydron  (periplasm)
   Genes: MHMAGNFE_02486

173. Lysophospholipase L1 (2-acylglycerophosphotidate, n-C12:0) (periplasm), EC 3.1.1.5
   1-lauroyl-sn-glycerol 3-phosphate(2-) + H2O -> dodecanoate + sn-glycerol 3-phosphate(2-) + hydron  (periplasm)
   Genes: MHMAGNFE_03593

174. Phospholipase A1 (phosphatidate, n-C12:0) (periplasm)
   1,2-didodecanoyl-sn-glycerol 3-phosphate + H2O -> 2-dodecanoyl-sn-glycerol 3-phosphate + dodecanoate  (periplasm)
   Genes: MHMAGNFE_02486

175. Phospholipase A1 (phosphatidylglycerol, n-C12:0) (periplasm)
   Phosphatidylglycerol (didodecanoyl, n-C12:0) + H2O -> 2-Acyl-sn-glycero-3-phosphoglycerol (n-C12:0) + dodecanoate + hydron  (periplasm)
   Genes: MHMAGNFE_02486

176. Phospholipase A2 (phosphatidylglycerol, n-C12:0) (periplasm)
   Phosphatidylglycerol (didodecanoyl, n-C12:0) + H2O -> 1-Acyl-sn-glycero-3-phosphoglycerol (n-C12:0) + dodecanoate + hydron  (periplasm)
   Genes: MHMAGNFE_02486

177. Lysophospholipase L1 (2-acylglycerophosphoglycerol, n-C12:0) (periplasm)
   1-Acyl-sn-glycero-3-phosphoglycerol (n-C12:0) + H2O -> dodecanoate + sn-glycero-3-phosphoglycerol(1-) + hydron  (periplasm)
   Genes: MHMAGNFE_03593

178. Cardiolipin synthase (periplasmic, n-C16:0)
   2 Phosphatidylglycerol (dihexadecanoyl, n-C16:0) <-> Cardiolipin (tetrahexadecanoyl, n-C16:0) + glycerol  (periplasm)
   Genes: MHMAGNFE_03868 or MHMAGNFE_04351

179. Cardiolipin hydrolase (periplasm, n-C16:0)
   Cardiolipin (tetrahexadecanoyl, n-C16:0) + H2O -> Phosphatidylglycerol (dihexadecanoyl, n-C16:0) + hydron + 1,2-dihexadecanoyl-sn-glycerol-3-phosphate(2-)  (periplasm)

180. Phospholipase A2 (phosphatidylglycerol, n-C16:0) (periplasm)
   Phosphatidylglycerol (dihexadecanoyl, n-C16:0) + H2O -> 1-hexadecanoyl-sn-glycero-3-phospho-(1'-sn-glycerol)(1-) + hydron + hexadecanoate  (periplasm)
   Genes: MHMAGNFE_02486

181. Lysophospholipase L1 (2-acylglycerophosphoglycerol, n-C16:0) (periplasm)
   1-hexadecanoyl-sn-glycero-3-phospho-(1'-sn-glycerol)(1-) + H2O -> sn-glycero-3-phosphoglycerol(1-) + hydron + hexadecanoate  (periplasm)
   Genes: MHMAGNFE_03593

182. Phospholipase A1 (phosphatidylglycerol, n-C16:0) (periplasm)
   Phosphatidylglycerol (dihexadecanoyl, n-C16:0) + H2O -> 2-Acyl-sn-glycero-3-phosphoglycerol (n-C16:0) + hydron + hexadecanoate  (periplasm)
   Genes: MHMAGNFE_02486

183. Phosphatidate phosphatase (periplasmic, n-C16:0), EC 3.1.3.4
   H2O + 1,2-dihexadecanoyl-sn-glycerol-3-phosphate(2-) -> 1,2-dipalmitoyl-sn-glycerol + phosphate  (periplasm)
   Genes: MHMAGNFE_04381

184. Phospholipase A2 (phosphatidate, n-C16:0) (periplasm), EC 3.1.1.4
   H2O + 1,2-dihexadecanoyl-sn-glycerol-3-phosphate(2-) -> 1-palmitoyl-sn-glycerol 3-phosphate(2-) + hydron + hexadecanoate  (periplasm)
   Genes: MHMAGNFE_02486

185. Lysophospholipase L1 (2-acylglycerophosphotidate, n-C16:0) (periplasm), EC 3.1.1.5
   1-palmitoyl-sn-glycerol 3-phosphate(2-) + H2O -> sn-glycerol 3-phosphate(2-) + hydron + hexadecanoate  (periplasm)
   Genes: MHMAGNFE_03593

186. Phospholipase A1 (phosphatidate, n-C16:0) (periplasm)
   H2O + 1,2-dihexadecanoyl-sn-glycerol-3-phosphate(2-) -> 2-hexadecanoyl-sn-glycerol 3-phosphate + hexadecanoate  (periplasm)
   Genes: MHMAGNFE_02486

187. Cardiolipin synthase (periplasmic, n-C16:1)
   2 Phosphatidylglycerol (dihexadec-9-enoyl, n-C16:1) <-> Cardiolipin (tetrahexadec-9-enoyl, n-C16:1) + glycerol  (periplasm)
   Genes: MHMAGNFE_04351 or MHMAGNFE_03868

188. Cardiolipin hydrolase (periplasm, n-C16:1)
   Cardiolipin (tetrahexadec-9-enoyl, n-C16:1) + H2O -> 1,2-dihexadec-9-enoyl-sn-glycerol 3-phosphate + Phosphatidylglycerol (dihexadec-9-enoyl, n-C16:1) + hydron  (periplasm)

189. Phosphatidate phosphatase (periplasmic, n-C16:1)
   1,2-dihexadec-9-enoyl-sn-glycerol 3-phosphate + H2O -> 1,2-di-palmitoleoyl-2-sn-glycerol + phosphate  (periplasm)
   Genes: MHMAGNFE_04381

190. Phospholipase A2 (phosphatidate, n-C16:1) (periplasm)
   1,2-dihexadec-9-enoyl-sn-glycerol 3-phosphate + H2O -> 1-hexadec-9-enoyl-sn-glycerol 3-phosphate + hydron + palmitoleate  (periplasm)
   Genes: MHMAGNFE_02486

191. Lysophospholipase L1 (2-acylglycerophosphotidate, n-C16:1) (periplasm)
   1-hexadec-9-enoyl-sn-glycerol 3-phosphate + H2O -> sn-glycerol 3-phosphate(2-) + hydron + palmitoleate  (periplasm)
   Genes: MHMAGNFE_03593

192. Phospholipase A1 (phosphatidate, n-C16:1) (periplasm)
   1,2-dihexadec-9-enoyl-sn-glycerol 3-phosphate + H2O -> 2-hexadec-9-enoyl-sn-glycerol 3-phosphate + palmitoleate  (periplasm)
   Genes: MHMAGNFE_02486

193. Phospholipase A1 (phosphatidylglycerol, n-C16:1) (periplasm)
   Phosphatidylglycerol (dihexadec-9-enoyl, n-C16:1) + H2O -> 2-Acyl-sn-glycero-3-phosphoglycerol (n-C16:1) + hydron + palmitoleate  (periplasm)
   Genes: MHMAGNFE_02486

194. Phospholipase A2 (phosphatidylglycerol, n-C16:1) (periplasm)
   Phosphatidylglycerol (dihexadec-9-enoyl, n-C16:1) + H2O -> 1-Acyl-sn-glycero-3-phosphoglycerol (n-C16:1) + hydron + palmitoleate  (periplasm)
   Genes: MHMAGNFE_02486

195. Lysophospholipase L1 (2-acylglycerophosphoglycerol, n-C16:1) (periplasm)
   1-Acyl-sn-glycero-3-phosphoglycerol (n-C16:1) + H2O -> sn-glycero-3-phosphoglycerol(1-) + hydron + palmitoleate  (periplasm)
   Genes: MHMAGNFE_03593

196. Cardiolipin synthase (periplasmic, n-C14:0)
   2 Phosphatidylglycerol (ditetradecanoyl, n-C14:0) <-> Cardiolipin (tetratetradecanoyl, n-C14:0) + glycerol  (periplasm)
   Genes: MHMAGNFE_04351 or MHMAGNFE_03868

197. Cardiolipin hydrolase (periplasm, n-C14:0)
   Cardiolipin (tetratetradecanoyl, n-C14:0) + H2O -> Phosphatidylglycerol (ditetradecanoyl, n-C14:0) + hydron + 1,2-dimyrsitoylphosphatidate(2-)  (periplasm)

198. Phosphatidate phosphatase (periplasmic, n-C14:0)
   H2O + 1,2-dimyrsitoylphosphatidate(2-) -> 1,2 ditetradecanoylglycerol + phosphate  (periplasm)
   Genes: MHMAGNFE_04381

199. Phospholipase A2 (phosphatidate, n-C14:0) (periplasm)
   H2O + 1,2-dimyrsitoylphosphatidate(2-) -> 1-tetradecanoyl-sn-glycerol 3-phosphate + hydron + tetradecanoate  (periplasm)
   Genes: MHMAGNFE_02486

200. Lysophospholipase L1 (2-acylglycerophosphotidate, n-C14:0) (periplasm)
   1-tetradecanoyl-sn-glycerol 3-phosphate + H2O -> sn-glycerol 3-phosphate(2-) + hydron + tetradecanoate  (periplasm)
   Genes: MHMAGNFE_03593

201. Phospholipase A1 (phosphatidate, n-C14:0) (periplasm)
   H2O + 1,2-dimyrsitoylphosphatidate(2-) -> 2-tetradecanoyl-sn-glycerol 3-phosphate + tetradecanoate  (periplasm)
   Genes: MHMAGNFE_02486

202. Cardiolipin synthase (periplasmic, n-C14:1)
   2 Phosphatidylglycerol (ditetradec-7-enoyl, n-C14:1) <-> Cardiolipin (tetratetradec-7-enoyl, n-C14:1) + glycerol  (periplasm)
   Genes: MHMAGNFE_04351 or MHMAGNFE_03868

203. Cardiolipin hydrolase (periplasm, n-C14:1)
   Cardiolipin (tetratetradec-7-enoyl, n-C14:1) + H2O -> 1,2-ditetradec-7-enoyl-sn-glycerol 3-phosphate + Phosphatidylglycerol (ditetradec-7-enoyl, n-C14:1) + hydron  (periplasm)

204. Phosphatidate phosphatase (periplasmic, n-C14:1)
   1,2-ditetradec-7-enoyl-sn-glycerol 3-phosphate + H2O -> 1,2-di-(7Z-tetradecenoyl)-sn-glycerol + phosphate  (periplasm)
   Genes: MHMAGNFE_04381

205. Phospholipase A2 (phosphatidate, n-C14:1) (periplasm)
   1,2-ditetradec-7-enoyl-sn-glycerol 3-phosphate + H2O -> 1-tetradec-7-enoyl-sn-glycerol 3-phosphate + hydron + myristoleate  (periplasm)
   Genes: MHMAGNFE_02486

206. Lysophospholipase L1 (2-acylglycerophosphotidate, n-C14:1) (periplasm)
   1-tetradec-7-enoyl-sn-glycerol 3-phosphate + H2O -> sn-glycerol 3-phosphate(2-) + hydron + myristoleate  (periplasm)
   Genes: MHMAGNFE_03593

207. Phospholipase A1 (phosphatidate, n-C14:1) (periplasm)
   1,2-ditetradec-7-enoyl-sn-glycerol 3-phosphate + H2O -> 2-tetradec-7-enoyl-sn-glycerol 3-phosphate + myristoleate  (periplasm)
   Genes: MHMAGNFE_02486

208. Phospholipase A1 (phosphatidylglycerol, n-C14:1) (periplasm)
   Phosphatidylglycerol (ditetradec-7-enoyl, n-C14:1) + H2O -> 2-Acyl-sn-glycero-3-phosphoglycerol (n-C14:1) + hydron + myristoleate  (periplasm)
   Genes: MHMAGNFE_02486

209. Phospholipase A2 (phosphatidylglycerol, n-C14:1) (periplasm)
   Phosphatidylglycerol (ditetradec-7-enoyl, n-C14:1) + H2O -> 1-Acyl-sn-glycero-3-phosphoglycerol (n-C14:1) + hydron + myristoleate  (periplasm)
   Genes: MHMAGNFE_02486

210. Lysophospholipase L1 (2-acylglycerophosphoglycerol, n-C14:1) (periplasm)
   1-Acyl-sn-glycero-3-phosphoglycerol (n-C14:1) + H2O -> sn-glycero-3-phosphoglycerol(1-) + hydron + myristoleate  (periplasm)
   Genes: MHMAGNFE_03593

211. Phosphatidylglycerol phosphate phosphatase (periplasm, n-C14:1)
   Phosphatidylglycerophosphate (ditetradec-7-enoyl, n-C14:1) + H2O -> Phosphatidylglycerol (ditetradec-7-enoyl, n-C14:1) + phosphate  (periplasm)
   Genes: MHMAGNFE_03515 or MHMAGNFE_04381

212. Phosphatidylglycerol phosphate phosphatase (periplasm, n-C16:0)
   Phosphatidylglycerophosphate (dihexadecanoyl, n-C16:0) + H2O -> Phosphatidylglycerol (dihexadecanoyl, n-C16:0) + phosphate  (periplasm)
   Genes: MHMAGNFE_03515 or MHMAGNFE_04381

213. Phosphatidylglycerol phosphate phosphatase (periplasm, n-C18:0)
   Phosphatidylglycerophosphate (dioctadecanoyl, n-C18:0) + H2O -> Phosphatidylglycerol (dioctadecanoyl, n-C18:0) + phosphate  (periplasm)
   Genes: MHMAGNFE_03515 or MHMAGNFE_04381

214. Phospholipase A1 (phosphatidylethanolamine, n-C18:0) (periplasm), EC 3.1.1.32
   H2O + 1,2-distearoylphosphatidylethanolamine zwitterion -> 2-octadecanoyl-sn-glycero-3-phosphoethanolamine + hydron + octadecanoate  (periplasm)
   Genes: MHMAGNFE_02486

215. Lysophospholipase L2 (2-acylglycerophosphotidate, n-C14:1)
   2-tetradec-7-enoyl-sn-glycerol 3-phosphate + H2O -> sn-glycerol 3-phosphate(2-) + 2 hydron + myristoleate  (cytosol)
   Genes: MHMAGNFE_02490

216. Glycerophosphodiester phosphodiesterase (Glycerophosphoserine), EC 3.1.4.46
   sn-glycero-3-phosphoserine(1-) + H2O -> sn-glycerol 3-phosphate(2-) + hydron + L-serine  (cytosol)
   Genes: MHMAGNFE_02077

217. Phospholipase A2 (phosphatidylethanolamine, n-C14:1) (periplasm)
   Phosphatidylethanolamine (ditetradec-7-enoyl, n-C14:1) + H2O -> 1-Acyl-sn-glycero-3-phosphoethanolamine (n-C14:1) + hydron + myristoleate  (periplasm)
   Genes: MHMAGNFE_02486

218. Lysophospholipase L1 (2-acylglycerophosphoethanolamine, n-C14:1) (periplasm)
   1-Acyl-sn-glycero-3-phosphoethanolamine (n-C14:1) + H2O -> glycerophosphatidylethanolamine + hydron + myristoleate  (periplasm)
   Genes: MHMAGNFE_03593

219. Glycerophosphodiester phosphodiesterase (Glycerophosphoethanolamine), EC 3.1.4.2, 3.1.4.46
   glycerophosphatidylethanolamine + H2O -> ethanolaminium(1+) + sn-glycerol 3-phosphate(2-) + hydron  (periplasm)
   Genes: MHMAGNFE_00782

220. Phospholipase A2 (phosphatidylethanolamine, n-C18:1) (periplasm)
   Phosphatidylethanolamine (dioctadec-11-enoyl, n-C18:1) + H2O -> 1-Acyl-sn-glycero-3-phosphoethanolamine (n-C18:1) + hydron + oleate  (periplasm)
   Genes: MHMAGNFE_02486

221. Lysophospholipase L1 (2-acylglycerophosphoethanolamine, n-C18:1) (periplasm)
   1-Acyl-sn-glycero-3-phosphoethanolamine (n-C18:1) + H2O -> glycerophosphatidylethanolamine + hydron + oleate  (periplasm)
   Genes: MHMAGNFE_03593

222. Phospholipase A2 (phosphatidylethanolamine, n-C14:0) (periplasm)
   Phosphatidylethanolamine (ditetradecanoyl, n-C14:0) + H2O -> 1-myristoyl-sn-glycero-3-phosphoethanolamine zwitterion + hydron + tetradecanoate  (periplasm)
   Genes: MHMAGNFE_02486

223. Lysophospholipase L1 (2-acylglycerophosphoethanolamine, n-C14:0) (periplasm)
   1-myristoyl-sn-glycero-3-phosphoethanolamine zwitterion + H2O -> glycerophosphatidylethanolamine + hydron + tetradecanoate  (periplasm)
   Genes: MHMAGNFE_03593

224. Phospholipase A2 (phosphatidylethanolamine, n-C16:0) (periplasm)
   H2O + 1,2-dihexadecanoyl-sn-glycero-3-phosphoethanolamine zwitterion -> 1-hexadecanoyl-sn-glycero-3-phosphoethanolamine zwitterion + hydron + hexadecanoate  (periplasm)
   Genes: MHMAGNFE_02486

225. Lysophospholipase L1 (2-acylglycerophosphoethanolamine, n-C16:0) (periplasm)
   1-hexadecanoyl-sn-glycero-3-phosphoethanolamine zwitterion + H2O -> glycerophosphatidylethanolamine + hydron + hexadecanoate  (periplasm)
   Genes: MHMAGNFE_03593

226. Phosphatidylglycerol phosphate phosphatase (periplasm, n-C14:0)
   Phosphatidylglycerophosphate (didodecanoyl, n-C12:0) + H2O -> Phosphatidylglycerol (didodecanoyl, n-C12:0) + phosphate  (periplasm)
   Genes: MHMAGNFE_03515 or MHMAGNFE_04381

227. Phosphatidylglycerol phosphate phosphatase (periplasm, n-C18:1)
   Phosphatidylglycerophosphate (dioctadec-11-enoyl, n-C18:1) + H2O -> Phosphatidylglycerol (dioctadec-11-enoyl, n-C18:1) + phosphate  (periplasm)
   Genes: MHMAGNFE_03515 or MHMAGNFE_04381

228. Lysophospholipase L2 (2-acylglycerophosphoethanolamine, n-C16:0), EC 3.1.1.5
   2-hexadecanoyl-sn-glycero-3-phosphoethanolamine zwitterion + H2O -> glycerophosphatidylethanolamine + hydron + hexadecanoate  (cytosol)
   Genes: MHMAGNFE_02490

229. Lysophospholipase L2 (2-acylglycerophosphoglycerol, n-C14:0)
   2-Acyl-sn-glycero-3-phosphoglycerol (n-C14:0) + H2O -> sn-glycero-3-phosphoglycerol(1-) + hydron + tetradecanoate  (cytosol)
   Genes: MHMAGNFE_02490

230. Lysophospholipase L2 (2-acylglycerophosphoglycerol, n-C16:0)
   2-Acyl-sn-glycero-3-phosphoglycerol (n-C16:0) + H2O -> sn-glycero-3-phosphoglycerol(1-) + hydron + hexadecanoate  (cytosol)
   Genes: MHMAGNFE_02490

231. Lysophospholipase L2 (2-acylglycerophosphoglycerol, n-C12:0)
   2-Acyl-sn-glycero-3-phosphoglycerol (n-C12:0) + H2O -> dodecanoate + sn-glycero-3-phosphoglycerol(1-) + hydron  (cytosol)
   Genes: MHMAGNFE_02490

232. Phosphatidylglycerol phosphate phosphatase (periplasm, n-C16:1)
   Phosphatidylglycerophosphate (dihexadec-9-enoyl, n-C16:1) + H2O -> Phosphatidylglycerol (dihexadec-9-enoyl, n-C16:1) + phosphate  (periplasm)
   Genes: MHMAGNFE_03515 or MHMAGNFE_04381

233. Phospholipase A1 (phosphatidylethanolamine, n-C14:1) (periplasm)
   Phosphatidylethanolamine (ditetradec-7-enoyl, n-C14:1) + H2O -> 2-Acyl-sn-glycero-3-phosphoethanolamine (n-C14:1) + hydron + myristoleate  (periplasm)
   Genes: MHMAGNFE_02486

234. Lysophospholipase L2 (2-acylglycerophosphoethanolamine, n-C12:0)
   2-Acyl-sn-glycero-3-phosphoethanolamine (n-C12:0) + H2O -> dodecanoate + glycerophosphatidylethanolamine + hydron  (cytosol)
   Genes: MHMAGNFE_02490

235. Phospholipase A2 (phosphatidylethanolamine, n-C12:0) (periplasm)
   Phosphatidylethanolamine (didodecanoyl, n-C12:0) + H2O -> PE(12:0/0:0) + dodecanoate + hydron  (periplasm)
   Genes: MHMAGNFE_02486

236. Lysophospholipase L1 (2-acylglycerophosphoethanolamine, n-C12:0) (periplasm)
   PE(12:0/0:0) + H2O -> dodecanoate + glycerophosphatidylethanolamine + hydron  (periplasm)
   Genes: MHMAGNFE_03593

237. Lysophospholipase L2 (2-acylglycerophosphotidate, n-C12:0)
   2-dodecanoyl-sn-glycerol 3-phosphate + H2O -> dodecanoate + sn-glycerol 3-phosphate(2-) + 2 hydron  (cytosol)
   Genes: MHMAGNFE_02490

238. Phospholipase A2 (phosphatidylethanolamine, n-C16:1) (periplasm)
   Phosphatidylethanolamine (dihexadec-9enoyl, n-C16:1) + H2O -> 1-Acyl-sn-glycero-3-phosphoethanolamine (n-C16:1) + hydron + palmitoleate  (periplasm)
   Genes: MHMAGNFE_02486

239. Lysophospholipase L1 (2-acylglycerophosphoethanolamine, n-C16:1) (periplasm)
   1-Acyl-sn-glycero-3-phosphoethanolamine (n-C16:1) + H2O -> glycerophosphatidylethanolamine + hydron + palmitoleate  (periplasm)
   Genes: MHMAGNFE_03593

240. Phospholipase A2 (phosphatidylethanolamine, n-C18:0) (periplasm)
   H2O + 1,2-distearoylphosphatidylethanolamine zwitterion -> 1-stearoyl-sn-glycero-3-phosphoethanolamine + hydron + octadecanoate  (periplasm)
   Genes: MHMAGNFE_02486

241. Lysophospholipase L1 (2-acylglycerophosphoethanolamine, n-C18:0) (periplasm)
   1-stearoyl-sn-glycero-3-phosphoethanolamine + H2O -> glycerophosphatidylethanolamine + hydron + octadecanoate  (periplasm)
   Genes: MHMAGNFE_03593

242. Lysophospholipase L2 (2-acylglycerophosphotidate, n-C14:0)
   2-tetradecanoyl-sn-glycerol 3-phosphate + H2O -> sn-glycerol 3-phosphate(2-) + 2 hydron + tetradecanoate  (cytosol)
   Genes: MHMAGNFE_02490

243. Lysophospholipase L2 (2-acylglycerophosphotidate, n-C16:0)
   2-hexadecanoyl-sn-glycerol 3-phosphate + H2O -> sn-glycerol 3-phosphate(2-) + 2 hydron + hexadecanoate  (cytosol)
   Genes: MHMAGNFE_02490

244. Lysophospholipase L2 (2-acylglycerophosphotidate, n-C16:1)
   2-hexadec-9-enoyl-sn-glycerol 3-phosphate + H2O -> sn-glycerol 3-phosphate(2-) + 2 hydron + palmitoleate  (cytosol)
   Genes: MHMAGNFE_02490

245. Lysophospholipase L2 (2-acylglycerophosphotidate, n-C18:0)
   2-octadecanoyl-sn-glycerol 3-phosphate + H2O -> sn-glycerol 3-phosphate(2-) + 2 hydron + octadecanoate  (cytosol)
   Genes: MHMAGNFE_02490

246. Lysophospholipase L2 (2-acylglycerophosphotidate, n-C18:1)
   2-octadec-11-enoyl-sn-glycerol 3-phosphate + H2O -> sn-glycerol 3-phosphate(2-) + 2 hydron + oleate  (cytosol)
   Genes: MHMAGNFE_02490

Subsystem: Glycerophospholipid Metabolism